Glycosylphosphatidylinositol (GPI)-anchor biosynthesis in Homo sapiens
Subsystem of Generic genome-scale metabolic model of Homo sapiens (lalith747/se23ucab012-imat-metabolic-pipeline), a genome-scale metabolic model of Homo sapiens. It holds 31 reactions and 27 genes.

1. phosphatidylinositol N-acetylglucosaminyltransferase (PI pool) (MAR07185), EC 2.4.1.198
   PI pool + UDP-N-acetylglucosamine -> H+ + N-acetyl-D-glucosaminylphosphatidylinositol + UDP  (endoplasmic reticulum)
   Genes: (PIGQ and PIGH and PIGC and PIGA) or PYURF or PIGP or PIGY

2. phosphatidylinositol glycan anchor biosynthesis class L (MAR07186), EC 3.5.1.89
   H2O + N-acetyl-D-glucosaminylphosphatidylinositol -> 6-(alpha-D-glucosaminyl)-1-phosphatidyl-1D-myo-inositol + acetate  (endoplasmic reticulum)
   Genes: PIGL

3. phosphatidylinositol glycan anchor biosynthesis class W (MAR07187), EC 2.3.-.-
   6-(alpha-D-glucosaminyl)-1-phosphatidyl-1D-myo-inositol + palmitoyl-CoA -> CoA + glucosaminyl-acylphosphatidylinositol  (endoplasmic reticulum)
   Genes: PIGW

4. dolichyl-phosphate-D-mannose to dolichyl-phosphate conversion (MAR08383), EC 2.4.1.-
   dolichyl-phosphate-D-mannose + glucosaminyl-acylphosphatidylinositol -> dolichyl-phosphate + H+ + mgacpail heparan sulfate  (endoplasmic reticulum)
   Genes: PIGM and PIGX

5. phosphatidylinositol glycan anchor biosynthesis class V (MAR08384), EC 2.4.1.-
   dolichyl-phosphate-D-mannose + mgacpail heparan sulfate -> dolichyl-phosphate + H+ + m2gacpail heparan sulfate  (endoplasmic reticulum)
   Genes: PIGV

6. phosphatidylinositol glycan anchor biosynthesis class B (MAR08385), EC 2.4.1.-
   dolichyl-phosphate-D-mannose + m2gacpail heparan sulfate -> dolichyl-phosphate + H+ + m3gacpail heparan sulfate  (endoplasmic reticulum)
   Genes: PIGB

7. m3gacpail heparan sulfate to 1,2-diacylglycerol-LD-PE pool conversion (MAR08393)
   m3gacpail heparan sulfate + PE-LD pool -> 1,2-diacylglycerol-LD-PE pool + em3gacpail heparan sulfate  (endoplasmic reticulum)
   Genes: PIGF or PIGO or PIGG

8. em3gacpail heparan sulfate to 1,2-diacylglycerol-LD-PE pool conversion (MAR08395)
   em3gacpail heparan sulfate + PE-LD pool -> 1,2-diacylglycerol-LD-PE pool + emem2gacpail heparan sulfate  (endoplasmic reticulum)
   Genes: PIGF or PIGG

9. phosphatidylinositol glycan anchor biosynthesis class N (MAR08399), EC 2.7.-.-
   emem2gacpail heparan sulfate + PE-LD pool -> 1,2-diacylglycerol-LD-PE pool + gpi heparan sulfate  (endoplasmic reticulum)
   Genes: PIGN

10. glycophosphatidylinositol... to gpi_prot heparan sulfate conversion (MAR08404), EC 2.6.1.-
   glycophosphatidylinositol-(GPI)-anchored-protein-precursor + gpi heparan sulfate -> gpi_prot heparan sulfate + gpi_sig  (endoplasmic reticulum)
   Genes: PIGS and PIGU and PIGT and PIGK and GPAA1

11. post-GPI attachment to proteins inositol deacylase (gpi_prot heparan sulfate) (MAR08405), EC 3.1.-.-
   gpi_prot heparan sulfate + H2O -> dgpi_prot heparan sulfate + H+ + palmitate  (endoplasmic reticulum)
   Genes: PGAP1

12. phosphatidylinositol glycan anchor biosynthesis class N (MAR08397), EC 2.7.-.-
   em3gacpail heparan sulfate + PE-LD pool -> 1,2-diacylglycerol-LD-PE pool + em2emgacpail heparan sulfate  (endoplasmic reticulum)
   Genes: PIGN

13. phosphatidylinositol glycan anchor biosynthesis class Z (MAR08390), EC 2.4.1.-
   dolichyl-phosphate-D-mannose + em2emgacpail heparan sulfate -> dolichyl-phosphate + H+ + mem2emgacpail heparan sulfate  (endoplasmic reticulum)
   Genes: PIGZ

14. glycophosphatidylinositol-(GPI)-anchored-protein-precursor to gpi_sig conversion (MAR08407), EC 2.6.1.-
   glycophosphatidylinositol-(GPI)-anchored-protein-precursor + mem2emgacpail heparan sulfate -> gpi_sig + mem2emgacpail_prot heparan sulfate  (endoplasmic reticulum)
   Genes: PIGS and PIGU and PIGT and PIGK and GPAA1

15. em2emgacpail heparan sulfate to 1,2-diacylglycerol-LD-PE pool conversion (MAR08398)
   em2emgacpail heparan sulfate + PE-LD pool -> 1,2-diacylglycerol-LD-PE pool + gpi heparan sulfate  (endoplasmic reticulum)
   Genes: PIGF or PIGG

16. em2emgacpail heparan sulfate to em2emgacpail_prot heparan sulfate conversion (MAR08402), EC 2.6.1.-
   em2emgacpail heparan sulfate + glycophosphatidylinositol-(GPI)-anchored-protein-precursor -> em2emgacpail_prot heparan sulfate + gpi_sig  (endoplasmic reticulum)
   Genes: PIGS and PIGU and PIGT and PIGK and GPAA1

17. post-GPI attachment to proteins inositol deacylase (MAR08403), EC 3.1.-.-
   em2emgacpail_prot heparan sulfate + H2O -> dem2emgacpail_prot heparan sulfate + H+ + palmitate  (endoplasmic reticulum)
   Genes: PGAP1

18. phosphatidylinositol glycan anchor biosynthesis class N (m3gacpail heparan sulfate) (MAR08394), EC 2.7.-.-
   m3gacpail heparan sulfate + PE-LD pool -> 1,2-diacylglycerol-LD-PE pool + m2emgacpail heparan sulfate  (endoplasmic reticulum)
   Genes: PIGN

19. phosphatidylinositol glycan anchor biosynthesis class Z (MAR08389), EC 2.4.1.-
   dolichyl-phosphate-D-mannose + m2emgacpail heparan sulfate -> dolichyl-phosphate + H+ + m3emgacpail heparan sulfate  (endoplasmic reticulum)
   Genes: PIGZ

20. m3emgacpail heparan sulfate to 1,2-diacylglycerol-LD-PE pool conversion (MAR08401)
   m3emgacpail heparan sulfate + PE-LD pool -> 1,2-diacylglycerol-LD-PE pool + mem2emgacpail heparan sulfate  (endoplasmic reticulum)
   Genes: PIGF or PIGO or PIGG

21. m2emgacpail heparan sulfate to 1,2-diacylglycerol-LD-PE pool conversion (MAR08396)
   m2emgacpail heparan sulfate + PE-LD pool -> 1,2-diacylglycerol-LD-PE pool + em2emgacpail heparan sulfate  (endoplasmic reticulum)
   Genes: PIGF or PIGO or PIGG

22. glycophosphatidylinositol-(GPI)-anchored-protein-precursor to gpi_sig conversion (MAR08406), EC 2.6.1.-
   glycophosphatidylinositol-(GPI)-anchored-protein-precursor + m3gacpail heparan sulfate -> gpi_sig + m3gacpail_prot heparan sulfate  (endoplasmic reticulum)
   Genes: PIGS and PIGU and PIGT and PIGK and GPAA1

23. phosphatidylinositol glycan anchor biosynthesis class N (m2gacpail heparan sulfate) (MAR08392), EC 2.7.-.-
   m2gacpail heparan sulfate + PE-LD pool -> 1,2-diacylglycerol-LD-PE pool + memgacpail heparan sulfate  (endoplasmic reticulum)
   Genes: PIGN

24. phosphatidylinositol glycan anchor biosynthesis class B (MAR08388), EC 2.4.1.-
   dolichyl-phosphate-D-mannose + memgacpail heparan sulfate -> dolichyl-phosphate + H+ + m2emgacpail heparan sulfate  (endoplasmic reticulum)
   Genes: PIGB

25. phosphatidylinositol glycan anchor biosynthesis class N (mgacpail heparan sulfate) (MAR08391), EC 2.7.-.-
   mgacpail heparan sulfate + PE-LD pool -> 1,2-diacylglycerol-LD-PE pool + emgacpail heparan sulfate  (endoplasmic reticulum)
   Genes: PIGN

26. phosphatidylinositol glycan anchor biosynthesis class V (MAR08387), EC 2.4.1.-
   dolichyl-phosphate-D-mannose + emgacpail heparan sulfate -> dolichyl-phosphate + H+ + memgacpail heparan sulfate  (endoplasmic reticulum)
   Genes: PIGV

27. glycoprotein-phosphatidylinositol phosphatidohydrolase (MAR07188), EC 3.1.4.50
   6-(alpha-D-glucosaminyl)-1-phosphatidyl-1D-myo-inositol + H2O -> 6-(alpha-D-glucosaminyl)-1D-myo-inositol + 2 H+ + phosphatidate-LD-PI pool  (endoplasmic reticulum)
   Genes: GPLD1

28. dolichyl-beta-D-mannosyl-phosphate:protein-serine O-D-mannosyltransferase (MAR08378), EC 2.4.1.109
   dolichyl-phosphate + H+ + O-D-mannosylprotein <-> [protein]-L-serine + dolichyl-phosphate-D-mannose  (cytosol)
   Genes: POMT2 or POMT1

29. phosphatidylinositol N-acetylglucosaminyltransferase (PI pool) (MAR08379), EC 2.4.1.198
   PI pool + UDP-N-acetylglucosamine -> H+ + N-acetyl-D-glucosaminylphosphatidylinositol + UDP  (cytosol)
   Genes: (PIGQ and PIGH and PIGC and PIGA) or PYURF or PIGP or PIGY

30. phosphatidylinositol glycan anchor biosynthesis class L (MAR08380), EC 3.5.1.89
   H2O + N-acetyl-D-glucosaminylphosphatidylinositol -> 6-(alpha-D-glucosaminyl)-1-phosphatidyl-1D-myo-inositol + acetate  (cytosol)
   Genes: PIGL

31. phosphatidylinositol glycan anchor biosynthesis class W (MAR08381), EC 2.3.-.-
   6-(alpha-D-glucosaminyl)-1-phosphatidyl-1D-myo-inositol + palmitoyl-CoA -> CoA + glucosaminyl-acylphosphatidylinositol  (cytosol)
   Genes: PIGW

Genes: PIGQ, PIGH, PIGC, PIGA, PYURF, PIGP, PIGY, PIGL, PIGW, GPLD1, POMT2, POMT1, PIGM, PIGX, PIGV, PIGB, PIGZ, PIGN, PIGF, PIGO, PIGG, PIGS, PIGU, PIGT, PIGK, GPAA1, PGAP1